EMBL GEMs Clostridium papyrosolvens DSM 2782: Aromatic Compounds Degradation, Toluene Pathway
Organism: Clostridium papyrosolvens DSM 2782
3 reactions.
The model file names no subsystems; reactions are grouped by the subsystem or pathway that their identifiers have in BiGG, VMH, KEGG or MetaCyc, so a group may be only a fragment of its pathway.

1. Catechol 2 3 dioxygenase, EC 1.13.11.2
   O2 + Catechol => 2-Hydroxymuconate semialdehyde  (cytosol)

2. 2 hydroxymuconic semi aldehyde, EC 3.7.1.9
   H2O + 2-Hydroxymuconate semialdehyde => Formate + 2 H+ + 2-Oxopent-4-enoate  (cytosol)

3. Toluene monooxygenase  pWW0, EC 1.14.13, 1.14.13.
   H+ + NADH + O2 + Toluene => H2O + NAD+ + Benzyl alcohol  (cytosol)